# RNA polymerase - Staphylococcus aureus subsp. aureus NCTC8325
KEGG pathway sao03020
Organism: Staphylococcus aureus subsp. aureus NCTC8325 (Prokaryotes > Bacteria > Bacilli > Staphylococcus)
The steps and any description are KEGG's general ones. This genome's genes are matched to them by orthology.
Class: Genetic Information Processing > Transcription

## Genes
rpoB (SAOUHSC_00524): DNA-directed RNA polymerase subunit beta [K03043; EC 2.7.7.6]
SAOUHSC_00525: DNA-directed RNA polymerase subunit beta' [K03046; EC 2.7.7.6]
SAOUHSC_02485: DNA-directed RNA polymerase subunit alpha [K03040; EC 2.7.7.6]
rpoZ (SAOUHSC_01177): DNA-directed RNA polymerase subunit omega [K03060; EC 2.7.7.6]
SAOUHSC_02369: DNA-directed RNA polymerase subunit delta [K03048]
